# Carbon fixation pathways in prokaryotes - Bacillus anthracis A16
KEGG pathway bant00720
Organism: Bacillus anthracis A16 (Prokaryotes > Bacteria > Bacilli > Bacillus)
Genes are placed on KEGG's reference pathway by orthology. The organism may not use every step.
Only part of this genome's gene assignments is listed here.
Class: Metabolism > Energy metabolism

Carbon fixation is an important pathway for autotrophs living in various environments. Plants and cyanobacteria fix CO2 as organic compounds using solar energy mainly by the reductive pentose phosphate cycle (also called Calvin cycle, Calvin-Benson cycle, or Calvin-Benson-Bassham cycle). There are, at least, five additional carbon fixation pathways known to exist in autotrophic bacteria and archaea, which differ in reducing compounds, energy source, and oxygen sensitivity of enzymes. (i) The reductive citric acid cycle (Arnon-Buchanan cycle) is found in microaerophiles and anaerobes, such as green sulfur bacteria. In one complete turn of this cycle, four molecules of CO2 are fixed by the enzymes that are sensitive to oxygen, resulting in the production of one molecule of oxaloacetate, which is itself an intermediate of the cycle. (ii) The reductive acetyl-CoA pathway (Wood-Ljungdahl pathway) is found in strictly anaerobic bacteria and archaea (Proteobacteria, Planctomycetes, Spirochaetes, and Euryarchaeota), some of which are methane-forming. A bifunctional enzyme, carbon monoxide dehydrogenase/acetyl-CoA synthase, catalyzes the reactions from CO2 to CO and from CO2 to a methyl group, and then to generate acetyl-CoA. (iii) The 3-hydroxypropionate bicycle is found in some green non-sulphur bacteria of the family Chloroflexaceae. In one complete turn of this bicycle, three molecules of bicarbonate are converted into one molecule of pyruvate. In addition, this bicycle provides the secondary benefit of useful intermediates for biosynthesis: acetyl-CoA, glyoxylate, and succinyl-CoA. (iv) The hydroxypropionate-hydroxybutyrate cycle is found in aerobic Crenarchaeota, Acidianus, Metallosphaera, and Sulfolobales. Some of the intermediates and the carboxylation reactions are the same as in the 3-hydroxypropionate bicycle. One complete turn of this cycle generates two molecules of acetyl-CoA, one of which is reutilized in the the cycle and the other is removed for cell material biosynthesis. (v) The dicarboxylate-hydroxybutyrate cycle was named after its intermediates: succinate (a kind of dicarboxylate) and hydroxybutyrate. This cycle has been found only in Ignicoccus hospitals, a strictly anaerobic hyperthermophilic archaea. Recent genome study suggests that this cycle may exist in Desulfurococcales (to which Ignicoccus belongs) and Thermoproteales (a taxon close to the origin of archaea). The first half of the cycle, from acetyl-CoA to succinate-CoA, corresponds to the reductive citric acid cycle and the latter half of the cycle, from succinate-CoA to two molecules of acetyl-CoA, corresponds to the hydroxypropionate-hydroxybutyrate cycle.

## Phosphate acetyltransferase-acetate kinase pathway, acetyl-CoA => acetate (module M00579, complete in this genome)
(1) Acetyl-CoA <=> Acetyl phosphate. Acetyl-CoA + Orthophosphate <=> CoA + Acetyl phosphate (R00230, EC 2.3.1.8). Catalysed by phosphate acetyltransferase: A16_56480.
(2) Acetyl phosphate <=> Acetate. ATP + Acetate <=> ADP + Acetyl phosphate (R00315, EC 2.7.2.1). Catalysed by acetate kinase: A16_48800.

## Reductive citrate cycle (Arnon-Buchanan cycle) (module M00173, partly present)
(1) Acetyl-CoA => Pyruvate. 2 Reduced ferredoxin + Acetyl-CoA + CO2 + 2 H+ <=> 2 Oxidized ferredoxin + Pyruvate + CoA (R01196, EC 1.2.7.11). Catalysed by 2-oxoglutarate/2-oxoacid ferredoxin oxidoreductase subunit alpha: A16_39180; 2-oxoglutarate/2-oxoacid ferredoxin oxidoreductase subunit beta: A16_39170.
(2) Pyruvate => Phosphoenolpyruvate. Reaction R00199 or R00206.
(3) Phosphoenolpyruvate => Oxaloacetate. Reaction R00345.
Alternative to steps 2-3: Pyruvate => Oxaloacetate. ATP + Pyruvate + HCO3- <=> ADP + Orthophosphate + Oxaloacetate (R00344, EC 6.4.1.1). Catalysed by pyruvate carboxylase: A16_41610.
(4) Oxaloacetate => (S)-Malate. (S)-Malate + NAD+ <=> Oxaloacetate + NADH + H+ (R00342, EC 1.1.1.37). Catalysed by malate dehydrogenase: A16_48290.
(5) (S)-Malate <=> Fumarate. (S)-Malate <=> Fumarate + H2O (R01082, EC 4.2.1.2). Catalysed by fumarate hydratase, class I: A16_04660; fumarate hydratase, class II: A16_18080.
(6) Fumarate <=> Succinate. Quinone + Succinate <=> Hydroquinone + Fumarate (R02164, EC 1.3.5.1). Catalysed by succinate dehydrogenase flavoprotein subunit: A16_47460; succinate dehydrogenase iron-sulfur subunit: A16_47450; succinate dehydrogenase cytochrome b subunit: A16_47470.
(7) Succinate => Succinyl-CoA. ATP + Succinate + CoA <=> ADP + Orthophosphate + Succinyl-CoA (R00405, EC 6.2.1.5). Catalysed by succinyl-CoA synthetase alpha subunit: A16_39790; succinyl-CoA synthetase beta subunit: A16_39800.
(8) Succinyl-CoA => 2-Oxoglutarate. 2 Reduced ferredoxin + Succinyl-CoA + CO2 + 2 H+ <=> 2 Oxidized ferredoxin + 2-Oxoglutarate + CoA (R01197, EC 1.2.7.11, 1.2.7.3). Catalysed by 2-oxoglutarate/2-oxoacid ferredoxin oxidoreductase subunit alpha: A16_39180; 2-oxoglutarate/2-oxoacid ferredoxin oxidoreductase subunit beta: A16_39170.
(9) 2-Oxoglutarate => Isocitrate. Isocitrate + NADP+ <=> 2-Oxoglutarate + CO2 + NADPH + H+ (R00267, EC 1.1.1.42). Catalysed by isocitrate dehydrogenase: A16_48300.
(10) Isocitrate => cis-Aconitate. Isocitrate <=> cis-Aconitate + H2O (R01900, EC 4.2.1.3). Catalysed by aconitate hydratase A / 2-methylisocitrate dehydratase: A16_36830.
(11) cis-Aconitate => Citrate. Citrate <=> cis-Aconitate + H2O (R01325, EC 4.2.1.3). Catalysed by aconitate hydratase A / 2-methylisocitrate dehydratase: A16_36830.
(12) Citrate => (3S)-Citryl-CoA. Reaction R01322.
(13) (3S)-Citryl-CoA => Oxaloacetate + Acetyl-CoA. Reaction R00354.

## Further reactions
Acetyl-CoA => Malonyl-CoA. ATP + Acetyl-CoA + HCO3- <=> ADP + Orthophosphate + Malonyl-CoA (R00742, EC 6.4.1.2). Catalysed by acetyl-CoA carboxylase, biotin carboxylase subunit: A16_25800, A16_44030; acetyl-CoA carboxylase carboxyl transferase subunit alpha: A16_48380; acetyl-CoA carboxylase carboxyl transferase subunit beta: A16_48390; acetyl-CoA carboxylase biotin carboxyl carrier protein: A16_25810, A16_44040.
(S)-Methylmalonyl-CoA => (R)-Methylmalonyl-CoA. (R)-Methylmalonyl-CoA <=> (S)-Methylmalonyl-CoA (R02765, EC 5.1.99.1). Catalysed by methylmalonyl-CoA/ethylmalonyl-CoA epimerase: A16_19480.
Acetoacetyl-CoA => Acetyl-CoA. 2 Acetyl-CoA <=> CoA + Acetoacetyl-CoA (R00238, EC 2.3.1.9). Catalysed by acetyl-CoA C-acetyltransferase: A16_36940, A16_42410, A16_55980.
Formate + Tetrahydrofolate => 10-Formyltetrahydrofolate. Tetrahydrofolate + Formate + ATP <=> ADP + Orthophosphate + 10-Formyltetrahydrofolate (R00943, EC 6.3.4.3). Catalysed by formate--tetrahydrofolate ligase: A16_21420.
10-Formyltetrahydrofolate => 5,10-Methenyltetrahydrofolate. 5,10-Methenyltetrahydrofolate + H2O <=> 10-Formyltetrahydrofolate + H+ (R01655, EC 3.5.4.9). Catalysed by methylenetetrahydrofolate dehydrogenase (NADP+) / methenyltetrahydrofolate cyclohydrolase: A16_44000.
5,10-Methenyltetrahydrofolate => 5,10-Methylenetetrahydrofolate. 5,10-Methylenetetrahydrofolate + NADP+ <=> 5,10-Methenyltetrahydrofolate + NADPH (R01220, EC 1.5.1.5). Catalysed by methylenetetrahydrofolate dehydrogenase (NADP+) / methenyltetrahydrofolate cyclohydrolase: A16_44000.
Acetate => Acetyl-CoA. ATP + Acetate + CoA <=> AMP + Diphosphate + Acetyl-CoA (R00235, EC 6.2.1.1). Catalysed by acetyl-CoA synthetase: A16_25850, A16_48880, A16_49070.

## Modules complete in this genome
Phosphate acetyltransferase-acetate kinase pathway, acetyl-CoA => acetate (M00579)
